Model Exported from COBRA Toolbox (h-escoffier/MetabolicMediaLibrary): Transport, mitochondrial (part 3 of 3)
Organism: Homo sapiens
530 reactions and 61 genes.

352. Transport of N-Acetyl-L-Cysteine into Cytosol (NACCYStm)
   N-Acetyl-L-Cysteine [mitochondrion] <=> N-Acetyl-L-Cysteine [cytoplasm]
   Note: NAC (N-acetyl-L-cysteine), however, is a membrane-permeable cysteine precursor that does not require active transport and delivers cysteine to the cell in a unique way (Fig. 1) (Sen 1997). After free NAC enters a cell, it is rapidly hydrolyzed to release cysteine, a precursor of GSH. GSH is synthesized by the coactions of c-glutamylcysteine synthetase and GSH synthetase. The synthesis of GSH is limited by the availability of substrates

353. Transport of Agmatinium into Cytosol (AGRMtm)
   Agmatine [mitochondrion] <=> Agmatine [cytoplasm]
   Evidence: PMID 12538837
   Note: Moreover, the experiment clearly documents that ag-matine transport also works from inside to outside the cell. The transport mechanism was independent of Na+. However, from our point of view, the agmatinetransport mechanism in rat brain may well correspond toeither OCT2 or EMT

354. Transport of Trans-4-Coumarate, Mitochondrial (T4HCINNMtm)
   Trans-4-Coumarate [mitochondrion] <=> Trans-4-Coumarate [cytoplasm]
   Note: No evidence found for such reaction, so diffusion assumed.

355. Transport of 4-Hydroxybenzoate, Mitochondrial (4HBZtm)
   4-Hydroxybenzoate [mitochondrion] <=> 4-Hydroxybenzoate [cytoplasm]
   Note: No evidence found for such reaction, so diffusion assumed.

356. Transport of Succinic Semialdehyde, Mitochondrial (SUCSALtm)
   Succinic Semialdehyde [mitochondrion] <=> Succinic Semialdehyde [cytoplasm]
   Note: No evidence found for such reaction, so diffusion assumed.

357. Fatty Acid Intracellular Transport, Mitochondrial (TETTET6COAtm)
   (9Z,12Z,15Z,18Z)-Tetracosatetraenoyl Coenzyme A [cytoplasm] <=> (9Z,12Z,15Z,18Z)-Tetracosatetraenoyl Coenzyme A [mitochondrion]

358. Fatty Acid Intracellular Transport, Mitochondrial (TETPENT6COAtm)
   Tetracosa-6,9,12,15,18-All-Cis-Pentaenoyl Coenzyme A [cytoplasm] <=> Tetracosa-6,9,12,15,18-All-Cis-Pentaenoyl Coenzyme A [mitochondrion]

359. Fatty Acid Intracellular Transport, Mitochondrial (TETPENT3COAtm)
   (9Z,12Z,15Z,18Z,21Z)-Tetracosapentaenoyl Coenzyme A [cytoplasm] <=> (9Z,12Z,15Z,18Z,21Z)-Tetracosapentaenoyl Coenzyme A [mitochondrion]

360. L-Sulfolactate Transport (Cytosol to Mitochondria (SLDtm)
   (S)-3-Sulfonatolactate [cytoplasm] => (S)-3-Sulfonatolactate [mitochondrion]

361. Transport of L-Cysteate, Diffusion (LCYSTtm)
   L-Cysteic Acid [cytoplasm] => L-Cysteic Acid [mitochondrion]

362. Transport of Gd3, Mitochondrial (GD3tm)
   Gd3 [cytoplasm] => Gd3 [mitochondrion]

363. HMR_0027
   Activation-PPARA [cytoplasm] => Activation-PPARA [mitochondrion]
   Genes: ALAS1 or CPT1A or ACADM or HMGCS2 or ACSL1 or CPT2
   Evidence: PMID 12505311, 14999402, 19710929, 17604218, 16476485, 18288277, 16503871, 10529898, 11330046

364. HMR_0157
   Butanoyl Coenzyme A [cytoplasm] => Butanoyl Coenzyme A [mitochondrion]

365. HMR 0166 (HMR_0166)
   Pentanoyl Coenzyme A [cytoplasm] <=> Pentanoyl Coenzyme A [mitochondrion]

366. HMR 0172 (HMR_0172)
   Heptanoyl Coenzyme A [cytoplasm] <=> Heptanoyl Coenzyme A [mitochondrion]

367. HMR 0178 (HMR_0178)
   Nonanoyl Coenzyme A [cytoplasm] <=> Nonanoyl Coenzyme A [mitochondrion]

368. HMR 0182 (HMR_0182)
   Decanoyl Coenzyme A (N-C10:0 Coenzyme A) [cytoplasm] <=> Decanoyl Coenzyme A (N-C10:0 Coenzyme A) [mitochondrion]

369. HMR 0185 (HMR_0185)
   Undecanoyl Coenzyme A [cytoplasm] <=> Undecanoyl Coenzyme A [mitochondrion]

370. HMR_0578
   Acyl Coenzyme A-Cl-Pool [cytoplasm] => Acyl Coenzyme A-Cl-Pool [mitochondrion]
   Evidence: PMID 1550861

371. HMR 0587 (HMR_0587)
   Cardiolipin [cytoplasm] <=> Cardiolipin [mitochondrion]

372. HMR 0962 (HMR_0962)
   5(S)-Hydroperoxyeicosatetraenoic Acid [cytoplasm] <=> 5(S)-Hydroperoxyeicosatetraenoic Acid [mitochondrion]

373. HMR_1145
   5-Oxo-6-Trans-Leukotriene B4 [cytoplasm] <=> 5-Oxo-6-Trans-Leukotriene B4 [mitochondrion]

374. HMR_1173
   3-Oxo-10(R)-Hydroxy-Octadeca-6E,8E,12Z-Trienoate [cytoplasm] <=> 3-Oxo-10(R)-Hydroxy-Octadeca-6E,8E,12Z-Trienoate [mitochondrion]

375. HMR_1187
   5-Oxo-6E-12-Epi-Leukotriene B4 [cytoplasm] <=> 5-Oxo-6E-12-Epi-Leukotriene B4 [mitochondrion]

376. HMR_1215
   3-Oxo-10(S)-Hydroxy-Octadeca-6E,8E,12Z-Trienoate [cytoplasm] <=> 3-Oxo-10(S)-Hydroxy-Octadeca-6E,8E,12Z-Trienoate [mitochondrion]

377. HMR 1243 (HMR_1243)
   20-COOH-10,11-Dihydro-Leukotriene B4 [cytoplasm] <=> 20-COOH-10,11-Dihydro-Leukotriene B4 [mitochondrion]

378. HMR_1267
   10,11-Dihydro-Ltb4 Coenzyme A [cytoplasm] => 10,11-Dihydro-Ltb4 Coenzyme A [mitochondrion]

379. HMR 1284 (HMR_1284)
   10,11-Dihydro-12-Epi-Leukotriene B4 [cytoplasm] <=> 10,11-Dihydro-12-Epi-Leukotriene B4 [mitochondrion]

380. Cholate Coenzyme A Ligase (HMR_1620)
   3Alpha,7Alpha,12Alpha-Trihydroxy-5Beta-Cholestanoate [cytoplasm] <=> 3Alpha,7Alpha,12Alpha-Trihydroxy-5Beta-Cholestanoate [mitochondrion]
   Genes: SLC27A5 or SLC27A2
   Evidence: PMID 12543708

381. 7Alpha-Hydroxycholest-4-En-3-One 12Alpha-Hydroxylase (HMR_1630)
   (25R)-3Alpha,7Alpha,12Alpha-Trihydroxy-5Beta-Cholestan-26-Oyl Coenzyme A [cytoplasm] <=> (25R)-3Alpha,7Alpha,12Alpha-Trihydroxy-5Beta-Cholestan-26-Oyl Coenzyme A [mitochondrion]
   Genes: CYP8B1
   Evidence: PMID 12543708

382. Cholate Coenzyme A Ligase (HMR_1666)
   Cholate [mitochondrion] => Cholate [cytoplasm]
   Genes: SLC27A5 or SLC27A2
   Evidence: PMID 12543708

383. Propanoyl Coenzyme A C-Acyltransferase (HMR_1694)
   3Alpha,7Alpha-Dihydroxy-5Beta-Cholestanate [cytoplasm] <=> 3Alpha,7Alpha-Dihydroxy-5Beta-Cholestanate [mitochondrion]
   Genes: ACAA1 or HADHB or MYO5B or ACAA2
   Evidence: PMID 12543708

384. HMR 1744 (HMR_1744)
   5Beta-Cholestan-3Alpha,7Alpha,12Alpha,24(S)-Tetrol [cytoplasm] => 5Beta-Cholestan-3Alpha,7Alpha,12Alpha,24(S)-Tetrol [mitochondrion]
   Evidence: PMID 12543708

385. HMR 1745 (HMR_1745)
   5Beta-Cholestane-3Alpha,7Alpha,24-Triol [cytoplasm] => 5Beta-Cholestane-3Alpha,7Alpha,24-Triol [mitochondrion]
   Evidence: PMID 12543708

386. HMR 1752 (HMR_1752)
   TetraHCA [mitochondrion] => TetraHCA [cytoplasm]
   Evidence: PMID 12543708

387. HMR 1753 (HMR_1753)
   3,7,24THCA [mitochondrion] => 3,7,24THCA [cytoplasm]
   Evidence: PMID 12543708

388. HMR 1764 (HMR_1764)
   27-Hydroxycholesterol [cytoplasm] <=> 27-Hydroxycholesterol [mitochondrion]

389. HMR_1772
   5Beta-Cholestane-3Alpha,7Alpha,12Alpha,26-Tetrol [cytoplasm] <=> 5Beta-Cholestane-3Alpha,7Alpha,12Alpha,26-Tetrol [mitochondrion]
   Evidence: PMID 12543708

390. HMR_1925
   Cholesterol-Star [cytoplasm] <=> Cholesterol-Star [mitochondrion]

391. HMR_2065
   Estrone-2,3-Quinone [cytoplasm] <=> Estrone-2,3-Quinone [mitochondrion]

392. HMR_2080
   Estrone-3,4-Quinone [cytoplasm] <=> Estrone-3,4-Quinone [mitochondrion]

393. HMR_2094
   H+ [cytoplasm] + 17Beta-Estradiol-3,4-Quinone [cytoplasm] <=> H+ [mitochondrion] + 17Beta-Estradiol-3,4-Quinone [mitochondrion]

394. HMR_2105
   17Beta-Estradiol-2,3-Quinone [cytoplasm] <=> 17Beta-Estradiol-2,3-Quinone [mitochondrion]

395. HMR 2127 (HMR_2127)
   Calcitriol [cytoplasm] <=> Calcitriol [mitochondrion]

396. HMR_3921
   L-Cystathionine [cytoplasm] <=> L-Cystathionine [mitochondrion]

397. HMR 4266 (HMR_4266)
   Nicotinamide Ribotide [cytoplasm] <=> Nicotinamide Ribotide [mitochondrion]

398. HMR 4756 (HMR_4756)
   Protoporphyrin [cytoplasm] <=> Protoporphyrin [mitochondrion]
   Genes: ABCB6

399. HMR_5101
   H+ [cytoplasm] + L-Glutamine [cytoplasm] => H+ [mitochondrion] + L-Glutamine [mitochondrion]
   Evidence: PMID 11004451, 2015813

400. HMR_5222
   Mitoapo-ACP [cytoplasm] => Mitoapo-ACP [mitochondrion]

401. HMR_5225
   Star [mitochondrion] => Star [cytoplasm]

402. HMR_5227
   Apocytochrome-C [cytoplasm] <=> Apocytochrome-C [mitochondrion]

403. HMR_5420
   Iron (Fe2+) [cytoplasm] => Iron (Fe2+) [mitochondrion]
   Genes: SLC25A37 or SLC25A28

404. HMR 6408 (HMR_6408)
   H+ [cytoplasm] + Dihydrolipoamide [cytoplasm] <=> H+ [mitochondrion] + Dihydrolipoamide [mitochondrion]

405. HMR_6431
   13'-Carboxy-Alpha-Tocotrienol [cytoplasm] => 13'-Carboxy-Alpha-Tocotrienol [mitochondrion]

406. HMR_6438
   3'-Carboxy-Alpha-Chromanol [cytoplasm] <=> 3'-Carboxy-Alpha-Chromanol [mitochondrion]

407. HMR_6446
   13'-Carboxy-Gama-Tocotrienol [cytoplasm] => 13'-Carboxy-Gama-Tocotrienol [mitochondrion]

408. HMR_6454
   Gama-Carboxyethyl-Hydroxychroman [mitochondrion] => Gama-Carboxyethyl-Hydroxychroman [cytoplasm]

409. HMR_6455
   H+ [mitochondrion] + 5-Carboxy-Gamma-Chromanol [mitochondrion] => H+ [cytoplasm] + 5-Carboxy-Gamma-Chromanol [cytoplasm]

410. HMR_6469
   13'-Carboxy-Gama-Tocopherol [cytoplasm] => 13'-Carboxy-Gama-Tocopherol [mitochondrion]

411. HMR_6481
   13'-Carboxy-Alpha-Tocopherol [cytoplasm] => 13'-Carboxy-Alpha-Tocopherol [mitochondrion]

412. HMR_6620
   H+ [cytoplasm] + Oxidized Thioredoxin [cytoplasm] <=> H+ [mitochondrion] + Oxidized Thioredoxin [mitochondrion]

413. HMR_6781
   H+ [cytoplasm] + 3-(4-Hydroxyphenyl)Pyruvate [cytoplasm] <=> H+ [mitochondrion] + 3-(4-Hydroxyphenyl)Pyruvate [mitochondrion]

414. HMR 7757 (HMR_7757)
   H+ [cytoplasm] + Succinyl Coenzyme A [cytoplasm] <=> H+ [mitochondrion] + Succinyl Coenzyme A [mitochondrion]
   Genes: DBI

415. HMR 7758 (HMR_7758)
   H+ [cytoplasm] + Choloyl Coenzyme A [cytoplasm] <=> H+ [mitochondrion] + Choloyl Coenzyme A [mitochondrion]
   Genes: DBI

416. HMR_7760
   H+ [cytoplasm] + Dopamine [cytoplasm] <=> H+ [mitochondrion] + Dopamine [mitochondrion]
   Genes: SLC29A4

417. HMR_7897
   Iinosine-5'-Triphosphate [cytoplasm] <=> Iinosine-5'-Triphosphate [mitochondrion]

418. HMR_7899
   Deoxyinosine-5'-Triphosphate [cytoplasm] <=> Deoxyinosine-5'-Triphosphate [mitochondrion]

419. HMR_8475
   Deoxycytidine [cytoplasm] <=> Deoxycytidine [mitochondrion]
   Genes: SLC29A1 or SLC29A2
   Evidence: PMID 12838422, 12006583, 14747464, 16595656, 17187757, 17279066, 7479738

420. HMR 8505 (HMR_8505)
   (S)-Lactaldehyde [cytoplasm] <=> (S)-Lactaldehyde [mitochondrion]

421. HMR 8510 (HMR_8510)
   (R)-S-Lactoylglutathionate [cytoplasm] <=> (R)-S-Lactoylglutathionate [mitochondrion]

422. HMR_8562
   Indol-3-Ylacetaldehyde [cytoplasm] <=> Indol-3-Ylacetaldehyde [mitochondrion]

423. HMR 8776 (HMR_8776)
   3-Hydroxypyruvate [cytoplasm] <=> 3-Hydroxypyruvate [mitochondrion]

424. HMR_8785
   Imidazole-4-Acetaldehyde [cytoplasm] <=> Imidazole-4-Acetaldehyde [mitochondrion]

425. HMR 9019 (HMR_9019)
   Cytidine-5'-DIphosphate [cytoplasm] => Cytidine-5'-DIphosphate [mitochondrion]

426. HMR 9174 (HMR_9174)
   Itaconic Acid [cytoplasm] <=> Itaconic Acid [mitochondrion]

427. HMR_9676
   Indole-3-Acetate [mitochondrion] <=> Indole-3-Acetate [cytoplasm]

428. HMR_9677
   L-1-Pyrroline-3-Hydroxy-5-Carboxylate [mitochondrion] <=> L-1-Pyrroline-3-Hydroxy-5-Carboxylate [cytoplasm]

429. 1A25HVITD2tm
   1-Alpha,25-Dihydroxyvitamin D2 [mitochondrion] <=> 1-Alpha,25-Dihydroxyvitamin D2 [cytoplasm]

430. DCMPtm
   Deoxycytidylic Acid [mitochondrion] <=> Deoxycytidylic Acid [cytoplasm]

431. GLACtm
   D-Glucurono-6,3-Lactone [cytoplasm] <=> D-Glucurono-6,3-Lactone [mitochondrion]

432. PIt2mi
   H+ [unknownCompartment4] + Orthophosphate [unknownCompartment4] => H+ [mitochondrion] + Orthophosphate [mitochondrion]
   Genes: SLC25A3 or SLC25A3 or SLC25A3 or SLC25A3

433. Htmi
   H+ [unknownCompartment4] => H+ [mitochondrion]
   Genes: SLC25A14 or UCP3 or UCP3 or UCP2 or SLC25A14 or UCP1 or SLC25A27

434. 25-Hydroxyvitamin D2 Transport in Mitochondria (25HVITD2tin_m)
   25-Hydroxyvitamin D2 [cytoplasm] => 25-Hydroxyvitamin D2 [mitochondrion]

435. 25-Hydroxyvitamin D2 Transport from Mitochondria (25HVITD2tm)
   25-Hydroxyvitamin D2 [mitochondrion] => 25-Hydroxyvitamin D2 [cytoplasm]
   Note: is found in blood --> subsequently has to be transported but how? based on Vitamins, G.F.M. Ball,2004, Blackwell publishing, 1st ed (book) pg.193 IT

436. 25-Hydroxyvitamin D3 Transport in Mitochondria (25HVITD3tin_m)
   Calcidiol [cytoplasm] => Calcidiol [mitochondrion]

437. 25-Hydroxyvitamin D3 Transport from Mitochondria (25HVITD3tm)
   Calcidiol [mitochondrion] => Calcidiol [cytoplasm]
   Note: is found in blood --> subsequently has to be transported but how? based on Vitamins, G.F.M. Ball,2004, Blackwell publishing, 1st ed (book) pg.193 IT

438. Arginine Mitochondrial Transport via Ornithine Carrier (ARGtm)
   H+ [mitochondrion] + L-Arginine [cytoplasm] <=> H+ [cytoplasm] + L-Arginine [mitochondrion]
   Genes: SLC25A2 or SLC25A15
   Evidence: PMID 14598172

439. Mitochondrial Carrier (Mc) Tcdb:2.A.29.19.1 (r2399)
   H+ [cytoplasm] + L-Lysine [cytoplasm] + L-Arginine [mitochondrion] => H+ [mitochondrion] + L-Lysine [mitochondrion] + L-Arginine [cytoplasm]
   Genes: SLC25A2
   Evidence: PMID 14598172

440. Mitochondrial Carrier (Mc) Tcdb:2.A.29.19.1 (r2395)
   H+ [cytoplasm] + L-Lysine [mitochondrion] + L-Arginine [cytoplasm] => H+ [mitochondrion] + L-Lysine [cytoplasm] + L-Arginine [mitochondrion]
   Genes: SLC25A2
   Evidence: PMID 14598172

441. Mitochondrial Carrier (Mc) Tcdb:2.A.29.19.1 (r2400)
   H+ [cytoplasm] + Ornithine [cytoplasm] + L-Arginine [mitochondrion] => H+ [mitochondrion] + L-Arginine [cytoplasm] + Ornithine [mitochondrion]
   Genes: SLC25A2
   Evidence: PMID 14598172

442. Mitochondrial Carrier (Mc) Tcdb:2.A.29.19.1 (r2404)
   H+ [cytoplasm] + L-Arginine [cytoplasm] + Ornithine [mitochondrion] => H+ [mitochondrion] + Ornithine [cytoplasm] + L-Arginine [mitochondrion]
   Genes: SLC25A2
   Evidence: PMID 14598172

443. Mitochondrial Carrier (Mc) Tcdb:2.A.29.19.1 (r2401)
   H+ [cytoplasm] + L-Arginine [mitochondrion] + L-Histidine [cytoplasm] => H+ [mitochondrion] + L-Arginine [cytoplasm] + L-Histidine [mitochondrion]
   Genes: SLC25A2
   Evidence: PMID 14598172

444. Mitochondrial Carrier (Mc) Tcdb:2.A.29.19.1 (r2407)
   H+ [cytoplasm] + L-Arginine [cytoplasm] + L-Histidine [mitochondrion] => H+ [mitochondrion] + L-Arginine [mitochondrion] + L-Histidine [cytoplasm]
   Genes: SLC25A2
   Evidence: PMID 14598172

445. Mitochondrial Carrier (Mc) Tcdb:2.A.29.19.1 (r2402)
   H+ [cytoplasm] + L-Arginine [mitochondrion] + L-Citrulline [cytoplasm] => H+ [mitochondrion] + L-Arginine [cytoplasm] + L-Citrulline [mitochondrion]
   Genes: SLC25A2
   Evidence: PMID 14598172

446. Mitochondrial Carrier (Mc) Tcdb:2.A.29.19.1 (r2411)
   H+ [cytoplasm] + L-Arginine [cytoplasm] + L-Citrulline [mitochondrion] => H+ [mitochondrion] + L-Arginine [mitochondrion] + L-Citrulline [cytoplasm]
   Genes: SLC25A2
   Evidence: PMID 14598172

447. Citrulline Mitochondrial Transport via Proton Antiport (CITRtm)
   L-Citrulline [mitochondrion] <=> L-Citrulline [cytoplasm]
   Genes: SLC25A2 or SLC25A15
   Evidence: PMID 14598172

448. Ornithine Mitochondrial Transport Exchange with Citruline (ORNt4m)
   H+ [cytoplasm] + Ornithine [mitochondrion] + L-Citrulline [cytoplasm] <=> H+ [mitochondrion] + Ornithine [cytoplasm] + L-Citrulline [mitochondrion]
   Genes: SLC25A15 or SLC25A2
   Evidence: PMID 14598172
   Note: TDV (ornithine carrier)

449. Mitochondrial Carrier (Mc) Tcdb:2.A.29.19.1 (r2410)
   H+ [cytoplasm] + L-Lysine [cytoplasm] + L-Citrulline [mitochondrion] => H+ [mitochondrion] + L-Lysine [mitochondrion] + L-Citrulline [cytoplasm]
   Genes: SLC25A2
   Evidence: PMID 14598172

450. Mitochondrial Carrier (Mc) Tcdb:2.A.29.19.1 (r0947)
   Ornithine [mitochondrion] + L-Citrulline [cytoplasm] => Ornithine [cytoplasm] + L-Citrulline [mitochondrion]
   Genes: SLC25A2
   Evidence: PMID 14770309, 14770310

451. Mitochondrial Carrier (Mc) Tcdb:2.A.29.19.1 (r2412)
   H+ [cytoplasm] + Ornithine [cytoplasm] + L-Citrulline [mitochondrion] => H+ [mitochondrion] + Ornithine [mitochondrion] + L-Citrulline [cytoplasm]
   Genes: SLC25A2
   Evidence: PMID 14598172

452. Mitochondrial Carrier (Mc) Tcdb:2.A.29.19.1 (r2398)
   H+ [cytoplasm] + L-Lysine [mitochondrion] + L-Citrulline [cytoplasm] => H+ [mitochondrion] + L-Lysine [cytoplasm] + L-Citrulline [mitochondrion]
   Genes: SLC25A2
   Evidence: PMID 14598172

453. Mitochondrial Carrier (Mc) Tcdb:2.A.29.19.1 (r2413)
   H+ [cytoplasm] + L-Citrulline [mitochondrion] + L-Histidine [cytoplasm] => H+ [mitochondrion] + L-Citrulline [cytoplasm] + L-Histidine [mitochondrion]
   Genes: SLC25A2
   Evidence: PMID 14598172

454. Mitochondrial Carrier (Mc) Tcdb:2.A.29.19.1 (r2409)
   H+ [cytoplasm] + L-Citrulline [cytoplasm] + L-Histidine [mitochondrion] => H+ [mitochondrion] + L-Citrulline [mitochondrion] + L-Histidine [cytoplasm]
   Genes: SLC25A2
   Evidence: PMID 14598172

455. Mitochondrial Carrier (Mc) Tcdb:2.A.29.19.1 (r1427)
   H+ [cytoplasm] + L-Histidine [cytoplasm] => H+ [mitochondrion] + L-Histidine [mitochondrion]
   Genes: SLC25A2
   Evidence: PMID 10938543, 11493685, 12713833, 12747791, 14640555, 17259996, 17504134, 17826101, 7011879, 7672338

456. Mitochondrial Carrier (Mc) Tcdb:2.A.29.19.1 (r2406)
   H+ [cytoplasm] + L-Lysine [cytoplasm] + L-Histidine [mitochondrion] => H+ [mitochondrion] + L-Lysine [mitochondrion] + L-Histidine [cytoplasm]
   Genes: SLC25A2
   Evidence: PMID 14598172

457. Mitochondrial Carrier (Mc) Tcdb:2.A.29.19.1 (r2397)
   H+ [cytoplasm] + L-Lysine [mitochondrion] + L-Histidine [cytoplasm] => H+ [mitochondrion] + L-Lysine [cytoplasm] + L-Histidine [mitochondrion]
   Genes: SLC25A2
   Evidence: PMID 14598172

458. Mitochondrial Carrier (Mc) Tcdb:2.A.29.19.1 (r2408)
   H+ [cytoplasm] + Ornithine [cytoplasm] + L-Histidine [mitochondrion] => H+ [mitochondrion] + Ornithine [mitochondrion] + L-Histidine [cytoplasm]
   Genes: SLC25A2
   Evidence: PMID 14598172

459. Mitochondrial Carrier (Mc) Tcdb:2.A.29.19.1 (r2405)
   H+ [cytoplasm] + Ornithine [mitochondrion] + L-Histidine [cytoplasm] => H+ [mitochondrion] + Ornithine [cytoplasm] + L-Histidine [mitochondrion]
   Genes: SLC25A2
   Evidence: PMID 14598172

460. Mitochondrial Carrier (Mc) Tcdb:2.A.29.19.1 (r2416)
   H+ [cytoplasm] + L-Histidine [mitochondrion] => H+ [mitochondrion] + L-Histidine [cytoplasm]
   Genes: SLC25A2
   Evidence: PMID 14598172, 8132483

461. Ornithine Mitochondrial Transport via Proton Antiport (ORNt3m)
   H+ [cytoplasm] + Ornithine [mitochondrion] <=> H+ [mitochondrion] + Ornithine [cytoplasm]
   Genes: SLC25A2 or SLC25A15
   Evidence: PMID 14598172

462. Mitochondrial Carrier (Mc) Tcdb:2.A.29.19.1 (r2396)
   H+ [cytoplasm] + Ornithine [cytoplasm] + L-Lysine [mitochondrion] => H+ [mitochondrion] + L-Lysine [cytoplasm] + Ornithine [mitochondrion]
   Genes: SLC25A2
   Evidence: PMID 14598172

463. Transport of Lysine  via Ornithine Carrier, Mitochondrial (LYStm)
   H+ [mitochondrion] + L-Lysine [cytoplasm] <=> H+ [cytoplasm] + L-Lysine [mitochondrion]
   Genes: SLC25A2 or SLC25A15
   Evidence: PMID 14598172

464. Mitochondrial Carrier (Mc) Tcdb:2.A.29.19.1 (r2403)
   H+ [cytoplasm] + L-Lysine [cytoplasm] + Ornithine [mitochondrion] => H+ [mitochondrion] + Ornithine [cytoplasm] + L-Lysine [mitochondrion]
   Genes: SLC25A2
   Evidence: PMID 14598172

465. Transport of dADP via dCDP Antiport (DNDPt10m)
   Deoxyadenosine Diphosphate [cytoplasm] + Deoxycytidine-5'-Diphosphate [mitochondrion] => Deoxycytidine-5'-Diphosphate [cytoplasm] + Deoxyadenosine Diphosphate [mitochondrion]
   Genes: SLC25A19
   Evidence: PMID 11226231

466. Transport of dUDP via dADP Antiport (DNDPt16m)
   Deoxyadenosine Diphosphate [mitochondrion] + Deoxyuridine-5'-Diphosphate [cytoplasm] => Deoxyadenosine Diphosphate [cytoplasm] + Deoxyuridine-5'-Diphosphate [mitochondrion]
   Genes: SLC25A19
   Evidence: PMID 11226231

467. Transport of dADP via dGDP Antiport (DNDPt11m)
   Deoxyadenosine Diphosphate [cytoplasm] + Deoxyguanosine-5'-Diphosphate [mitochondrion] => Deoxyguanosine-5'-Diphosphate [cytoplasm] + Deoxyadenosine Diphosphate [mitochondrion]
   Genes: SLC25A19
   Evidence: PMID 11226231

468. Transport of dTDP via dADP Antiport (DNDPt24m)
   Deoxyadenosine Diphosphate [mitochondrion] + Deoxythymidine-5'-Diphosphate [cytoplasm] => Deoxyadenosine Diphosphate [cytoplasm] + Deoxythymidine-5'-Diphosphate [mitochondrion]
   Genes: SLC25A19
   Evidence: PMID 11226231

469. Transport of dADP via ADP Antiport (DNDPt12m)
   ADP [mitochondrion] + Deoxyadenosine Diphosphate [cytoplasm] => ADP [cytoplasm] + Deoxyadenosine Diphosphate [mitochondrion]
   Genes: SLC25A19
   Evidence: PMID 11226231

470. Transport of dCDP via dADP Antiport (DNDPt29m)
   Deoxycytidine-5'-Diphosphate [cytoplasm] + Deoxyadenosine Diphosphate [mitochondrion] => Deoxyadenosine Diphosphate [cytoplasm] + Deoxycytidine-5'-Diphosphate [mitochondrion]
   Genes: SLC25A19
   Evidence: PMID 11226231

471. Transport of dADP via ATP Antiport (DNDPt13m)
   ATP [mitochondrion] + Deoxyadenosine Diphosphate [cytoplasm] => ATP [cytoplasm] + Deoxyadenosine Diphosphate [mitochondrion]
   Genes: SLC25A19
   Evidence: PMID 11226231

472. Transport of dGDP via dADP Antiport (DNDPt35m)
   Deoxyguanosine-5'-Diphosphate [cytoplasm] + Deoxyadenosine Diphosphate [mitochondrion] => Deoxyadenosine Diphosphate [cytoplasm] + Deoxyguanosine-5'-Diphosphate [mitochondrion]
   Genes: SLC25A19
   Evidence: PMID 11226231

473. Transport of dADP via dUDP Antiport (DNDPt8m)
   Deoxyadenosine Diphosphate [cytoplasm] + Deoxyuridine-5'-Diphosphate [mitochondrion] => Deoxyadenosine Diphosphate [mitochondrion] + Deoxyuridine-5'-Diphosphate [cytoplasm]
   Genes: SLC25A19
   Evidence: PMID 11226231

474. Transport of dUTP via dADP Antiport (DNDPt40m)
   Deoxyadenosine Diphosphate [mitochondrion] + Deoxyuridine-5'-Triphosphate [cytoplasm] => Deoxyadenosine Diphosphate [cytoplasm] + Deoxyuridine-5'-Triphosphate [mitochondrion]
   Genes: SLC25A19
   Evidence: PMID 11226231

475. Transport of dADP via dTDP Antiport (DNDPt9m)
   Deoxyadenosine Diphosphate [cytoplasm] + Deoxythymidine-5'-Diphosphate [mitochondrion] => Deoxyadenosine Diphosphate [mitochondrion] + Deoxythymidine-5'-Diphosphate [cytoplasm]
   Genes: SLC25A19
   Evidence: PMID 11226231

476. Transport of dTTP via dADP Antiport (DNDPt49m)
   Deoxyadenosine Diphosphate [mitochondrion] + Deoxythymidine-5'-Triphosphate [cytoplasm] => Deoxyadenosine Diphosphate [cytoplasm] + Deoxythymidine-5'-Triphosphate [mitochondrion]
   Genes: SLC25A19
   Evidence: PMID 11226231

477. Transport of dCTP via dADP Antiport (DNDPt54m)
   Deoxycytidine-5'-Triphosphate [cytoplasm] + Deoxyadenosine Diphosphate [mitochondrion] => Deoxyadenosine Diphosphate [cytoplasm] + Deoxycytidine-5'-Triphosphate [mitochondrion]
   Genes: SLC25A19
   Evidence: PMID 11226231

478. Transport of dGTP via dADP Antiport (DNDPt59m)
   Deoxyguanosine-5'-Triphosphate [cytoplasm] + Deoxyadenosine Diphosphate [mitochondrion] => Deoxyadenosine Diphosphate [cytoplasm] + Deoxyguanosine-5'-Triphosphate [mitochondrion]
   Genes: SLC25A19
   Evidence: PMID 11226231

479. Transport of dATP via dADP Antiport (DNDPt7m)
   Deoxyadenosine Triphosphate [cytoplasm] + Deoxyadenosine Diphosphate [mitochondrion] => Deoxyadenosine Diphosphate [cytoplasm] + Deoxyadenosine Triphosphate [mitochondrion]
   Genes: SLC25A19
   Evidence: PMID 11226231

480. Transport of dTDP via ATP Antiport (DNDPt20m)
   ATP [mitochondrion] + Deoxythymidine-5'-Diphosphate [cytoplasm] => ATP [cytoplasm] + Deoxythymidine-5'-Diphosphate [mitochondrion]
   Genes: SLC25A19
   Evidence: PMID 11226231

481. Transport of dUDP via dTDP Antiport (DNDPt14m)
   Deoxythymidine-5'-Diphosphate [mitochondrion] + Deoxyuridine-5'-Diphosphate [cytoplasm] => Deoxythymidine-5'-Diphosphate [cytoplasm] + Deoxyuridine-5'-Diphosphate [mitochondrion]
   Genes: SLC25A19
   Evidence: PMID 11226231

482. Transport of dTDP via ADP Antiport (DNDPt21m)
   ADP [mitochondrion] + Deoxythymidine-5'-Diphosphate [cytoplasm] => ADP [cytoplasm] + Deoxythymidine-5'-Diphosphate [mitochondrion]
   Genes: SLC25A19
   Evidence: PMID 11226231

483. Transport of dCDP via dTDP Antiport (DNDPt27m)
   Deoxycytidine-5'-Diphosphate [cytoplasm] + Deoxythymidine-5'-Diphosphate [mitochondrion] => Deoxycytidine-5'-Diphosphate [mitochondrion] + Deoxythymidine-5'-Diphosphate [cytoplasm]
   Genes: SLC25A19
   Evidence: PMID 11226231

484. Transport of dUDP via dCDP Antiport (DNDPt17m)
   Deoxycytidine-5'-Diphosphate [mitochondrion] + Deoxyuridine-5'-Diphosphate [cytoplasm] => Deoxycytidine-5'-Diphosphate [cytoplasm] + Deoxyuridine-5'-Diphosphate [mitochondrion]
   Genes: SLC25A19
   Evidence: PMID 11226231

485. Transport of dCDP via dUDP Antiport (DNDPt26m)
   Deoxycytidine-5'-Diphosphate [cytoplasm] + Deoxyuridine-5'-Diphosphate [mitochondrion] => Deoxycytidine-5'-Diphosphate [mitochondrion] + Deoxyuridine-5'-Diphosphate [cytoplasm]
   Genes: SLC25A19
   Evidence: PMID 11226231

486. Transport of dTDP via dCDP Antiport (DNDPt25m)
   Deoxycytidine-5'-Diphosphate [mitochondrion] + Deoxythymidine-5'-Diphosphate [cytoplasm] => Deoxycytidine-5'-Diphosphate [cytoplasm] + Deoxythymidine-5'-Diphosphate [mitochondrion]
   Genes: SLC25A19
   Evidence: PMID 11226231

487. Transport of dCDP via dGDP Antiport (DNDPt28m)
   Deoxycytidine-5'-Diphosphate [cytoplasm] + Deoxyguanosine-5'-Diphosphate [mitochondrion] => Deoxyguanosine-5'-Diphosphate [cytoplasm] + Deoxycytidine-5'-Diphosphate [mitochondrion]
   Genes: SLC25A19
   Evidence: PMID 11226231

488. Transport of dGDP via dCDP Antiport (DNDPt36m)
   Deoxyguanosine-5'-Diphosphate [cytoplasm] + Deoxycytidine-5'-Diphosphate [mitochondrion] => Deoxycytidine-5'-Diphosphate [cytoplasm] + Deoxyguanosine-5'-Diphosphate [mitochondrion]
   Genes: SLC25A19
   Evidence: PMID 11226231

489. Transport of dCDP via ADP Antiport (DNDPt30m)
   ADP [mitochondrion] + Deoxycytidine-5'-Diphosphate [cytoplasm] => ADP [cytoplasm] + Deoxycytidine-5'-Diphosphate [mitochondrion]
   Genes: SLC25A19
   Evidence: PMID 11226231

490. Transport of dATP via dCDP Antiport (DNDPt3m)
   Deoxyadenosine Triphosphate [cytoplasm] + Deoxycytidine-5'-Diphosphate [mitochondrion] => Deoxycytidine-5'-Diphosphate [cytoplasm] + Deoxyadenosine Triphosphate [mitochondrion]
   Genes: SLC25A19
   Evidence: PMID 11226231

491. Transport of dCDP via ATP Antiport (DNDPt31m)
   ATP [mitochondrion] + Deoxycytidine-5'-Diphosphate [cytoplasm] => ATP [cytoplasm] + Deoxycytidine-5'-Diphosphate [mitochondrion]
   Genes: SLC25A19
   Evidence: PMID 11226231

492. Transport of dUTP via dCDP Antiport (DNDPt41m)
   Deoxycytidine-5'-Diphosphate [mitochondrion] + Deoxyuridine-5'-Triphosphate [cytoplasm] => Deoxycytidine-5'-Diphosphate [cytoplasm] + Deoxyuridine-5'-Triphosphate [mitochondrion]
   Genes: SLC25A19
   Evidence: PMID 11226231

493. Transport of dTTP via dCDP Antiport (DNDPt50m)
   Deoxycytidine-5'-Diphosphate [mitochondrion] + Deoxythymidine-5'-Triphosphate [cytoplasm] => Deoxycytidine-5'-Diphosphate [cytoplasm] + Deoxythymidine-5'-Triphosphate [mitochondrion]
   Genes: SLC25A19
   Evidence: PMID 11226231

494. Transport of dCTP via dCDP Antiport (DNDPt51m)
   Deoxycytidine-5'-Triphosphate [cytoplasm] + Deoxycytidine-5'-Diphosphate [mitochondrion] => Deoxycytidine-5'-Diphosphate [cytoplasm] + Deoxycytidine-5'-Triphosphate [mitochondrion]
   Genes: SLC25A19
   Evidence: PMID 11226231

495. Transport of dGTP via dCDP Antiport (DNDPt63m)
   Deoxyguanosine-5'-Triphosphate [cytoplasm] + Deoxycytidine-5'-Diphosphate [mitochondrion] => Deoxycytidine-5'-Diphosphate [cytoplasm] + Deoxyguanosine-5'-Triphosphate [mitochondrion]
   Genes: SLC25A19
   Evidence: PMID 11226231

496. Transport of dUDP via dGDP Antiport (DNDPt15m)
   Deoxyguanosine-5'-Diphosphate [mitochondrion] + Deoxyuridine-5'-Diphosphate [cytoplasm] => Deoxyguanosine-5'-Diphosphate [cytoplasm] + Deoxyuridine-5'-Diphosphate [mitochondrion]
   Genes: SLC25A19
   Evidence: PMID 11226231

497. Transport of dGDP via ATP Antiport (DNDPt32m)
   ATP [mitochondrion] + Deoxyguanosine-5'-Diphosphate [cytoplasm] => ATP [cytoplasm] + Deoxyguanosine-5'-Diphosphate [mitochondrion]
   Genes: SLC25A19
   Evidence: PMID 11226231

498. Transport of dTDP via dGTP Antiport (DNDPt23m)
   Deoxyguanosine-5'-Diphosphate [mitochondrion] + Deoxythymidine-5'-Diphosphate [cytoplasm] => Deoxyguanosine-5'-Diphosphate [cytoplasm] + Deoxythymidine-5'-Diphosphate [mitochondrion]
   Genes: SLC25A19
   Evidence: PMID 11226231

499. Transport of dGDP via dUDP Antiport (DNDPt33m)
   Deoxyguanosine-5'-Diphosphate [cytoplasm] + Deoxyuridine-5'-Diphosphate [mitochondrion] => Deoxyguanosine-5'-Diphosphate [mitochondrion] + Deoxyuridine-5'-Diphosphate [cytoplasm]
   Genes: SLC25A19
   Evidence: PMID 11226231

500. Transport of dUTP via dGDP Antiport (DNDPt39m)
   Deoxyguanosine-5'-Diphosphate [mitochondrion] + Deoxyuridine-5'-Triphosphate [cytoplasm] => Deoxyguanosine-5'-Diphosphate [cytoplasm] + Deoxyuridine-5'-Triphosphate [mitochondrion]
   Genes: SLC25A19
   Evidence: PMID 11226231

501. Transport of dGDP via dTDP Antiport (DNDPt34m)
   Deoxyguanosine-5'-Diphosphate [cytoplasm] + Deoxythymidine-5'-Diphosphate [mitochondrion] => Deoxyguanosine-5'-Diphosphate [mitochondrion] + Deoxythymidine-5'-Diphosphate [cytoplasm]
   Genes: SLC25A19
   Evidence: PMID 11226231

502. Transport of dTTP via dGDP Antiport (DNDPt48m)
   Deoxyguanosine-5'-Diphosphate [mitochondrion] + Deoxythymidine-5'-Triphosphate [cytoplasm] => Deoxyguanosine-5'-Diphosphate [cytoplasm] + Deoxythymidine-5'-Triphosphate [mitochondrion]
   Genes: SLC25A19
   Evidence: PMID 11226231

503. Mitochondrial Carrier (Mc) Tcdb:2.A.29.16.1 (r2425)
   ADP [mitochondrion] + Deoxyguanosine-5'-Diphosphate [cytoplasm] => ADP [cytoplasm] + Deoxyguanosine-5'-Diphosphate [mitochondrion]
   Genes: SLC25A19
   Evidence: PMID 14598172

504. Transport of dCTP via dGDP Antiport (DNDPt53m)
   Deoxycytidine-5'-Triphosphate [cytoplasm] + Deoxyguanosine-5'-Diphosphate [mitochondrion] => Deoxyguanosine-5'-Diphosphate [cytoplasm] + Deoxycytidine-5'-Triphosphate [mitochondrion]
   Genes: SLC25A19
   Evidence: PMID 11226231

505. Transport of dGTP via dGDP Antiport (DNDPt62m)
   Deoxyguanosine-5'-Triphosphate [cytoplasm] + Deoxyguanosine-5'-Diphosphate [mitochondrion] => Deoxyguanosine-5'-Diphosphate [cytoplasm] + Deoxyguanosine-5'-Triphosphate [mitochondrion]
   Genes: SLC25A19
   Evidence: PMID 11226231

506. Transport of dATP via dGDP Antiport (DNDPt6m)
   Deoxyadenosine Triphosphate [cytoplasm] + Deoxyguanosine-5'-Diphosphate [mitochondrion] => Deoxyguanosine-5'-Diphosphate [cytoplasm] + Deoxyadenosine Triphosphate [mitochondrion]
   Genes: SLC25A19
   Evidence: PMID 11226231

507. Transport of dTDP via dUDP Antiport (DNDPt22m)
   Deoxythymidine-5'-Diphosphate [cytoplasm] + Deoxyuridine-5'-Diphosphate [mitochondrion] => Deoxythymidine-5'-Diphosphate [mitochondrion] + Deoxyuridine-5'-Diphosphate [cytoplasm]
   Genes: SLC25A19
   Evidence: PMID 11226231

508. Transport of dUTP via dTDP Antiport (DNDPt37m)
   Deoxythymidine-5'-Diphosphate [mitochondrion] + Deoxyuridine-5'-Triphosphate [cytoplasm] => Deoxythymidine-5'-Diphosphate [cytoplasm] + Deoxyuridine-5'-Triphosphate [mitochondrion]
   Genes: SLC25A19
   Evidence: PMID 11226231

509. Transport of dTTP via dTDP Antiport (DNDPt47m)
   Deoxythymidine-5'-Diphosphate [mitochondrion] + Deoxythymidine-5'-Triphosphate [cytoplasm] => Deoxythymidine-5'-Triphosphate [mitochondrion] + Deoxythymidine-5'-Diphosphate [cytoplasm]
   Genes: SLC25A19
   Evidence: PMID 11226231

510. Transport of dATP via dTDP Antiport (DNDPt5m)
   Deoxyadenosine Triphosphate [cytoplasm] + Deoxythymidine-5'-Diphosphate [mitochondrion] => Deoxyadenosine Triphosphate [mitochondrion] + Deoxythymidine-5'-Diphosphate [cytoplasm]
   Genes: SLC25A19
   Evidence: PMID 11226231

511. Transport of dGTP via dTDP Antiport (DNDPt61m)
   Deoxyguanosine-5'-Triphosphate [cytoplasm] + Deoxythymidine-5'-Diphosphate [mitochondrion] => Deoxyguanosine-5'-Triphosphate [mitochondrion] + Deoxythymidine-5'-Diphosphate [cytoplasm]
   Genes: SLC25A19
   Evidence: PMID 11226231

512. Transport of dUDP via ADP Antiport (DNDPt18m)
   ADP [mitochondrion] + Deoxyuridine-5'-Diphosphate [cytoplasm] => ADP [cytoplasm] + Deoxyuridine-5'-Diphosphate [mitochondrion]
   Genes: SLC25A19
   Evidence: PMID 11226231

513. Transport of dUTP via dUDP Antiport (DNDPt38m)
   Deoxyuridine-5'-Diphosphate [mitochondrion] + Deoxyuridine-5'-Triphosphate [cytoplasm] => Deoxyuridine-5'-Diphosphate [cytoplasm] + Deoxyuridine-5'-Triphosphate [mitochondrion]
   Genes: SLC25A19
   Evidence: PMID 11226231

514. Transport of dUDP via ATP Antiport (DNDPt19m)
   ATP [mitochondrion] + Deoxyuridine-5'-Diphosphate [cytoplasm] => ATP [cytoplasm] + Deoxyuridine-5'-Diphosphate [mitochondrion]
   Genes: SLC25A19
   Evidence: PMID 11226231

515. Transport of dTTP via dUDP Antiport (DNDPt46m)
   Deoxyuridine-5'-Diphosphate [mitochondrion] + Deoxythymidine-5'-Triphosphate [cytoplasm] => Deoxythymidine-5'-Triphosphate [mitochondrion] + Deoxyuridine-5'-Diphosphate [cytoplasm]
   Genes: SLC25A19
   Evidence: PMID 11226231

516. Transport of dATP via dUDP Antiport (DNDPt4m)
   Deoxyadenosine Triphosphate [cytoplasm] + Deoxyuridine-5'-Diphosphate [mitochondrion] => Deoxyadenosine Triphosphate [mitochondrion] + Deoxyuridine-5'-Diphosphate [cytoplasm]
   Genes: SLC25A19
   Evidence: PMID 11226231

517. Transport of dCTP via dUDP Antiport (DNDPt52m)
   Deoxycytidine-5'-Triphosphate [cytoplasm] + Deoxyuridine-5'-Diphosphate [mitochondrion] => Deoxycytidine-5'-Triphosphate [mitochondrion] + Deoxyuridine-5'-Diphosphate [cytoplasm]
   Genes: SLC25A19
   Evidence: PMID 11226231

518. Transport of dGTP via dUDP Antiport (DNDPt60m)
   Deoxyguanosine-5'-Triphosphate [cytoplasm] + Deoxyuridine-5'-Diphosphate [mitochondrion] => Deoxyguanosine-5'-Triphosphate [mitochondrion] + Deoxyuridine-5'-Diphosphate [cytoplasm]
   Genes: SLC25A19
   Evidence: PMID 11226231

519. Glycerol-3-Phosphate Shuttle (GLYC3Ptm)
   Glycerol 3-Phosphate [cytoplasm] => Glycerol 3-Phosphate [mitochondrion]

520. Glycerol-3-Phopshate Transport, Cytoplasm (GLYC3Ptmc)
   Glycerol 3-Phosphate [mitochondrion] <=> Glycerol 3-Phosphate [cytoplasm]
   Note: added during gap filling. No evidence found for such a reaction.

521. Major Facilitator (Mfs) Tcdb:2.A.1.4.7 (r2472)
   Orthophosphate [mitochondrion] + Glycerol 3-Phosphate [cytoplasm] => Orthophosphate [cytoplasm] + Glycerol 3-Phosphate [mitochondrion]
   Genes: SLC37A1
   Evidence: PMID 12811562

522. Vitamin D3 Transport from Mitochondria (VITD3tm)
   Calciol [mitochondrion] => Calciol [cytoplasm]
   Note: I am not sure how vitamin D3 is transported in cytosol based on Vitamins, G.F.M. Ball,2004, Blackwell publishing, 1st ed (book) pg.193 IT

523. Vitamin D3 Transport in Mitochondria (VITD3tm3)
   Calciol [cytoplasm] => Calciol [mitochondrion]
   Note: I am not sure how vitamin D3 is transported from cytosol in mitochondria based on Vitamins, G.F.M. Ball,2004, Blackwell publishing, 1st ed (book) pg.193 IT

524. HMR_2116
   H+ [cytoplasm] + Calciol [cytoplasm] <=> H+ [mitochondrion] + Calciol [mitochondrion]
   Genes: FOSL1

525. Tcdb:2.A.1.13.5 Tcdb:2.A.1.13.1 (r1155)
   H+ [cytoplasm] + 2-Oxobutanoate [cytoplasm] => H+ [mitochondrion] + 2-Oxobutanoate [mitochondrion]
   Genes: SLC16A7 or SLC16A1
   Evidence: PMID 12107270, 12739169, 12829793, 17245649, 18375207, 8476015, 8557697, 9786900

526. Tcdb:2.A.1.13.5 Tcdb:2.A.1.13.1 (r1454)
   H+ [cytoplasm] + 2-Oxobutanoate [mitochondrion] => H+ [mitochondrion] + 2-Oxobutanoate [cytoplasm]
   Genes: SLC16A7 or SLC16A1
   Evidence: PMID 17603022, 6240978, 7876265

527. Transport Reaction (r1455)
   H+ [cytoplasm] + L-Phenylalanine [cytoplasm] => H+ [mitochondrion] + L-Phenylalanine [mitochondrion]
   Evidence: PMID 17603022, 6240978, 7876265

528. Transport Reaction (r1456)
   H+ [cytoplasm] + L-Phenylalanine [mitochondrion] => H+ [mitochondrion] + L-Phenylalanine [cytoplasm]
   Evidence: PMID 17603022, 6240978, 7876265

529. Chloride Hydroxide Mitochondrial Transport (OHCLtm)
   Hydroxide Ion [cytoplasm] + Chloride [mitochondrion] <=> Chloride [cytoplasm] + Hydroxide Ion [mitochondrion]

530. CLCFTRtm
   Chloride [cytoplasm] <=> Chloride [mitochondrion]